Taurine and hypotaurine metabolism - Flavobacterium psychrophilum 950106-1/1
KEGG pathway fpq00430
Organism: Flavobacterium psychrophilum 950106-1/1 (Prokaryotes > Bacteria > Bacteroidota > Flavobacterium)
Derived from the reference map by orthology, which does not show that the pathway is active here.
Class: Metabolism > Metabolism of other amino acids

## Reactions
  Taurine => 5-L-Glutamyl-taurine. (5-L-Glutamyl)-peptide + Taurine <=> Peptide + 5-L-Glutamyl-taurine (R01687, EC 2.3.2.2). Catalysed by gamma-glutamyltranspeptidase / glutathione hydrolase: IB65_08565.
  L-Alanine <=> Pyruvate. L-Alanine + NAD+ + H2O <=> Pyruvate + Ammonia + NADH + H+ (R00396, EC 1.4.1.1). Catalysed by alanine dehydrogenase: IB65_04965.
